Streptomycin biosynthesis in Listeria monocytogenes La111
Subsystem of Path2Models BMID000000142253, a genome-scale metabolic model of Listeria monocytogenes La111. It holds 7 reactions and 7 genes.
The model assigns no subsystems; reactions are grouped by the KEGG pathway of their KEGG reaction, so a group may be only a fragment of its pathway. Arrows are two-way because the pipeline did not curate directions.

1. ATP:D-glucose 6-phosphotransferase (MNXR2720_i), EC 2.7.1.1, 2.7.1.2
   H(+) + beta-D-glucose 6-phosphate(2-) + ADP <-> ATP + D-glucopyranose  (intracellular)
   Genes: BN418_1578
   KEGG R00299

2. 1D-myo-Inositol 3-phosphate phosphohydrolase (MNXR3546_i), EC 3.1.3.25
   H2O + 1D-myo-inositol 3-phosphate(2-) <-> myo-inositol + phosphate  (intracellular)
   Genes: BN418_1284
   KEGG R01187

3. dTDP-6-deoxy-L-talose:NADP+ 4-oxidoreductase (MNXR19172_i), EC 1.1.1.133, 1.1.1.134
   H(+) + dTDP-4-dehydro-6-deoxy-L-mannose(2-) + NADPH <-> NADP(+) + dTDP-6-deoxy-beta-L-mannose  (intracellular)
   Genes: BN418_1302
   KEGG R02776, R02777

4. dTDP-4-dehydro-6-deoxy-D-glucose 3,5-epimerase (MNXR20325_i), EC 5.1.3.13
   dTDP-4-dehydro-6-deoxy-L-mannose(2-) <-> dTDP-4-dehydro-6-deoxy-alpha-D-glucose  (intracellular)
   Genes: BN418_1300
   KEGG R06514

5. dTDPglucose 4,6-hydro-lyase (MNXR5009_i), EC 4.2.1.46
   H2O + dTDP-4-dehydro-6-deoxy-alpha-D-glucose <-> dTDP-alpha-D-glucose  (intracellular)
   Genes: BN418_1301
   KEGG R06513

6. dTTP:alpha-D-glucose-1-phosphate thymidylyltransferase (MNXR31449_i), EC 2.7.7.24, 2.7.7.33
   H(+) + diphosphate(3-) + dTDP-alpha-D-glucose <-> H(+) + dTTP(3-) + alpha-D-glucose 1-phosphate(2-)  (intracellular)
   Genes: BN418_1299
   KEGG R02328

7. alpha-D-Glucose 1-phosphate 1,6-phosphomutase (MNXR53829_i), EC 5.4.2.2, 5.4.2.5
   beta-D-glucose 6-phosphate(2-) <-> alpha-D-glucose 1-phosphate(2-)  (intracellular)
   Genes: BN418_2931
   KEGG R08639